One subsystem of iML1515_standlized (Lactobacillus_reuteri_MM41A_GEM), a genome-scale metabolic model of Escherichia coli str. K-12 substr. MG1655: 5 reactions and 4 genes.
The model file names no subsystems; reactions are grouped by the subsystem or pathway that their identifiers have in BiGG, VMH, KEGG or MetaCyc, so a group may be only a fragment of its pathway.

- ATP + (R)-Glycerate => 3-Phospho-D-glycerate + ADP + H+ in the cytosol. Glycerate kinase (EC 2.7.1.31), encoded by glxK [b0514]. Rhea 23516, 23517; KEGG R01514; MetaNetX MNXR100328.
- Dehydroglycine + H2O + H+ => Glyoxylate + Ammonium in the cytosol. Dehydroglycine Hydratase, spontaneous (no gene).
- 2 Glyoxylate + H+ => 2-Hydroxy-3-oxopropanoate + CO2 in the cytosol. Glyoxalate carboligase (EC 4.1.1.47), encoded by gcl [b0507]. Rhea 10136, 10137; KEGG R00013; MetaNetX MNXR100303.
- Glyoxylate + H+ + NADH => Glycolate + NAD+ in the cytosol. Glycolate dehydrogenase (NAD) (EC 1.1.1.26, 1.1.1.29, 1.1.1.79), encoded by ghrB [b3553] or ghrA [b1033]. Rhea 18229, 18230; KEGG R00717; MetaNetX MNXR100331.
- Glyoxylate + H+ + NADPH => Glycolate + NADP+ in the cytosol. Glycolate dehydrogenase (NADP) (EC 1.1.1.79), encoded by ghrA [b1033] or ghrB [b3553]. Rhea 10992, 10993; KEGG R00465; MetaNetX MNXR100332.

Genes: gcl, ghrB, ghrA, glxK

Subsystem: Glyoxylate Metabolism